L-lysine biosynthesis V in an organism or community that the file does not name
Subsystem of SRR22360819_bin.13 (ParkinsonLab/Chicken_microbiome), a genome-scale metabolic model of an organism or community that the file does not name. It holds 5 reactions and 3 genes.

- Isocitrate + NAD → CO2 + 2-Oxoglutarate + NADH in the cytosol. Isocitrate:NAD+ oxidoreductase (decarboxylating) (EC 1.1.1.87, 1.1.1.286), encoded by k141_5206_3323_4390. KEGG R00709; MetaNetX MNXR100782.
- 2-Oxoglutarate + L-2-Aminoadipate ⇌ L-Glutamate + 2-Oxoadipate in the cytosol. L-2-Aminoadipate:2-oxoglutarate aminotransferase (EC 2.6.1.39), encoded by k141_131789_1447_2544 or k141_174212_25976_24801. KEGG R01939; MetaNetX MNXR95160.
- NAD + Homoisocitrate → CO2 + NADH + 2-Oxoadipate in the cytosol. (1R,2S)-1-hydroxybutane-1,2,4-tricarboxylate:NAD+ oxidoreductase (decarboxylating) (EC 1.1.1.87, 1.1.1.286), encoded by k141_5206_3323_4390. KEGG R01934; MetaNetX MNXR107239.
- NAD + D-threo-Isocitric acid → CO2 + 2-Oxoglutarate + NADH in the cytosol. Isocitrate:NAD+ oxidoreductase (decarboxylating) (EC 1.1.1.87, 1.1.1.286), encoded by k141_5206_3323_4390.
- NAD + D-erythro-Isocitric acid → CO2 + 2-Oxoglutarate + NADH in the cytosol. Isocitrate:NAD+ oxidoreductase (decarboxylating) (EC 1.1.1.87, 1.1.1.286), encoded by k141_5206_3323_4390.

Genes: k141_5206_3323_4390, k141_131789_1447_2544, k141_174212_25976_24801